# Glutathione metabolism - Pseudomonas aeruginosa PA1R
KEGG pathway paer00480
Organism: Pseudomonas aeruginosa PA1R (Prokaryotes > Bacteria > other Gammaproteobacteria > Pseudomonas)
Derived from the reference map by orthology, which does not show that the pathway is active here.
Class: Metabolism > Metabolism of other amino acids

Reactions
5-Oxoproline => L-Glutamate. ATP + 5-Oxoproline + 2 H2O <=> ADP + Orthophosphate + L-Glutamate (R00251, EC 3.5.2.9). Catalysed by 5-oxoprolinase (ATP-hydrolysing) subunit A: PA1R_gp2412, PA1R_gp4002; 5-oxoprolinase (ATP-hydrolysing) subunit B: PA1R_gp2411; 5-oxoprolinase (ATP-hydrolysing) subunit C: PA1R_gp2410.
Glutathione => Cys-Gly + L-Glutamate. Glutathione + H2O <=> Cys-Gly + L-Glutamate (R00494, EC 3.4.19.13). Catalysed by gamma-glutamyltranspeptidase / glutathione hydrolase: PA1R_gp3678, PA1R_gp3872, PA1R_gp4946.
Glutathione + L-Amino acid => (5-L-Glutamyl)-L-amino acid + Cys-Gly. Glutathione + L-Amino acid <=> Cys-Gly + (5-L-Glutamyl)-L-amino acid (R01262, EC 2.3.2.2). Catalysed by gamma-glutamyltranspeptidase / glutathione hydrolase: PA1R_gp3678, PA1R_gp3872, PA1R_gp4946.
R-S-Glutathione => R-S-Cysteinylglycine + L-Glutamate. R-S-Glutathione + H2O <=> R-S-Cysteinylglycine + L-Glutamate (R03916, EC 2.3.2.2). Catalysed by gamma-glutamyltranspeptidase / glutathione hydrolase: PA1R_gp3678, PA1R_gp3872, PA1R_gp4946.

Modules complete in this genome
Glutathione biosynthesis, glutamate => glutathione (M00118)
